One carbon pool by folate in Limosilactobacillus reuteri
Subsystem of Lactobacillus reuteri strain KLR2008 (Tjmoutinho/Lactobacillus), a genome-scale metabolic model of Limosilactobacillus reuteri. It holds 9 reactions and 6 genes.
The model file names no subsystems; reactions are grouped by the subsystem or pathway that their identifiers have in BiGG, VMH, KEGG or MetaCyc, so a group may be only a fragment of its pathway.

1. 5,10-methylenetetrahydrofolate:NADP+ oxidoreductase, EC 1.5.1.5
   NADP + 5-10-Methylenetetrahydrofolate <-> NADPH + 5-10-Methenyltetrahydrofolate  (cytosol)
   Genes: 1598_._305_._peg_._1061 and 1598_._305_._peg_._1061

2. 5,10-Methenyltetrahydrofolate 5-hydrolase(decyclizing), EC 3.5.4.9
   H2O + 5-10-Methenyltetrahydrofolate <-> H+ + 10-Formyltetrahydrofolate  (cytosol)
   Genes: 1598_._305_._peg_._332 or (1598_._305_._peg_._1061 and 1598_._305_._peg_._1061)

3. Formate:tetrahydrofolate ligase (ADP-forming), EC 6.3.4.3
   ATP + Formate + Tetrahydrofolate <-> ADP + Phosphate + 10-Formyltetrahydrofolate  (cytosol)
   Genes: 1598_._305_._peg_._332

4. rxn03005, EC 2.1.2.2
   2 H+ + Tetrahydrofolate + N-Formyl-GAR <-> H2O + 5-10-Methenyltetrahydrofolate + GAR  (cytosol)
   Genes: 1598_._305_._peg_._320

5. S-Aminomethyldihydrolipoylprotein:(6S)-tetrahydrofolate aminomethyltransferase (ammonia-forming), EC 2.1.2.10
   H2O + 5-10-Methenyltetrahydrofolate <-> H+ + 5-Formyltetrahydrofolate  (cytosol)
   Genes: 1598_._305_._peg_._320

6. 5-Formyltetrahydrofolate:L-glutamate N-formiminotransferase, EC 2.1.2.5
   L-Glutamate + 5-Formyltetrahydrofolate <-> H+ + Tetrahydrofolate + N-Formyl-L-glutamate  (cytosol)
   Genes: 1598_._305_._peg_._1049

7. 5,6,7,8-Tetrahydrofolate:NADP+ oxidoreductase, EC 1.5.1.3
   NADP + Tetrahydrofolate <-> NADPH + H+ + Dihydrofolate  (cytosol)
   Genes: 1598_._305_._peg_._1460

8. Dihydrofolate:NADP+ oxidoreductase, EC 1.5.1.3
   NADP + Dihydrofolate <-> NADPH + H+ + Folate  (cytosol)
   Genes: 1598_._305_._peg_._1460

9. 5-Formyltetrahydrofolate cyclo-ligase (ADP-forming), EC 6.3.3.2
   ATP + 5-Formyltetrahydrofolate -> ADP + Phosphate + 5-10-Methenyltetrahydrofolate  (cytosol)
   Genes: 1598_._305_._peg_._1090

Genes: 1598_._305_._peg_._1061, 1598_._305_._peg_._1049, 1598_._305_._peg_._332, 1598_._305_._peg_._1090, 1598_._305_._peg_._320, 1598_._305_._peg_._1460